Pathway: Ascorbate and aldarate metabolism - Geobacillus thermoleovorans CCB_US3_UF5
KEGG pathway gte00053
Organism: Geobacillus thermoleovorans CCB_US3_UF5 (Prokaryotes > Bacteria > Bacilli > Geobacillus)
Derived from the reference map by orthology, which does not show that the pathway is active here.
Only part of this genome's gene assignments is listed here.
Class: Metabolism > Carbohydrate metabolism

UDP-GlcA/GalA biosynthesis, UDP-Glc => UDP-GlcA => UDP-GalA (module M00999, complete in this genome):
1. UDP-glucose => UDP-glucuronate. UDP-glucose + H2O + 2 NAD+ <=> UDP-glucuronate + 2 NADH + 2 H+ (R00286, EC 1.1.1.22). Catalysed by UDPglucose 6-dehydrogenase: GTCCBUS3UF5_37220.
2. UDP-glucuronate <=> UDP-D-galacturonate (R01385, EC 5.1.3.6). Catalysed by UDP-glucuronate 4-epimerase: GTCCBUS3UF5_30110.

Further reactions:
- D-Glucuronolactone <=> D-Glucarate. D-Glucuronolactone + NAD+ + 2 H2O <=> D-Glucarate + NADH + H+ (R02957, EC 1.2.1.3). Catalysed by aldehyde dehydrogenase (NAD+): GTCCBUS3UF5_2070, GTCCBUS3UF5_23110.
- 2,5-Dioxopentanoate <=> 2-Oxoglutarate. 2,5-Dioxopentanoate + NADP+ + H2O <=> 2-Oxoglutarate + NADPH + H+ (R00264, EC 1.2.1.3). Catalysed by aldehyde dehydrogenase (NAD+): GTCCBUS3UF5_2070, GTCCBUS3UF5_23110.

Modules complete in this genome:
- UDP-GlcA/GalA biosynthesis, UDP-Glc => UDP-GlcA => UDP-GalA (M00999)
